One subsystem of SRR9220096.asm1 (Gibbons-Lab/2021_microbiome_course_data), a genome-scale metabolic model of an organism or community that the file does not name: 3 reactions and 3 genes.
The model file names no subsystems; reactions are grouped by the subsystem or pathway that their identifiers have in BiGG, VMH, KEGG or MetaCyc, so a group may be only a fragment of its pathway.

1. Glycerate kinase
   ATP + (R)-Glycerate => 3-Phospho-D-glycerate + ADP + H+  (cytosol)
   Genes: k141_45_63

2. Glycerol kinase (reversible)
   ATP + Glycerol => ADP + Glycerol 3-phosphate + H+  (cytosol)
   Genes: k141_45_17

3. NAD diphosphatase, peroxisomal
   H2O + Nicotinamide adenine dinucleotide <=> AMP + NMN + 2 H+  (cytosol)
   Genes: k141_62_5

Genes: k141_45_63, k141_45_17, k141_62_5

Subsystem: Lipid Metabolism